One subsystem of AGORA2 Escherichia coli 95 0943, a genome-scale metabolic model of Escherichia coli 95 0943, version 2.01: 1140 reactions (part 1 of 5).

1. 1,5-Diaminopentane diffusion extracellular to periplasm
   1,5-Diaminopentane [extracellular space] <=> 1,5-Diaminopentane [periplasm]

2. Lysine/Cadaverine antiporter, periplasmatic
   1,5-Diaminopentane [cytosol] + H+ [periplasm] + L-lysine [periplasm] <=> 1,5-Diaminopentane [periplasm] + H+ [cytosol] + L-lysine [cytosol]

3. L-lysine reversible transport via proton symport, periplasmatic
   H+ [periplasm] + L-lysine [periplasm] <=> H+ [cytosol] + L-lysine [cytosol]

4. L-lysine transport out via proton antiport (cytoplasm to extracellular), periplasmatic
   H+ [periplasm] + L-lysine [cytosol] => H+ [cytosol] + L-lysine [periplasm]

5. L-lysine diffusion extracellular to periplasm
   L-lysine [extracellular space] <=> L-lysine [periplasm]

6. 1,5-Diaminopentane (cadaverine) export, periplasmatic
   1,5-Diaminopentane [cytosol] => 1,5-Diaminopentane [periplasm]

7. 1-hydroxy S-ibuprofen-glucuronide diffusion extracellular to periplasm
   1-hydroxy S-ibuprofen-glucuronide [extracellular space] <=> 1-hydroxy S-ibuprofen-glucuronide [periplasm]

8. Glucuronate transport in via proton symport (in),1-hydroxy S-ibuprofen-glucuronide, periplasmatic
   1-hydroxy S-ibuprofen-glucuronide [periplasm] + H+ [periplasm] => 1-hydroxy S-ibuprofen-glucuronide [cytosol] + H+ [cytosol]

9. beta-glucuronidase reaction product export,1-hydroxy S-ibuprofen, periplasmatic
   1-hydroxy S-ibuprofen [cytosol] => 1-hydroxy S-ibuprofen [periplasm]

10. 1-hydroxy S-ibuprofen diffusion extracellular to periplasm
   1-hydroxy S-ibuprofen [extracellular space] <=> 1-hydroxy S-ibuprofen [periplasm]

11. 1-OH-midazolam-glucuronide diffusion extracellular to periplasm
   1-OH-midazolam-glucuronide [extracellular space] <=> 1-OH-midazolam-glucuronide [periplasm]

12. Glucuronate transport in via proton symport 1-OH-midazolam-glucuronide, periplasmatic
   1-OH-midazolam-glucuronide [periplasm] + H+ [periplasm] => 1-OH-midazolam-glucuronide [cytosol] + H+ [cytosol]

13. beta-glucuronidase reaction product export 1-OH-midazolam, periplasmatic
   1-OH-midazolam [cytosol] => 1-OH-midazolam [periplasm]

14. 1-OH-midazolam diffusion extracellular to periplasm
   1-OH-midazolam [extracellular space] <=> 1-OH-midazolam [periplasm]

15. 2-Dehydro-3-deoxy-D-gluconate diffusion extracellular to periplasm
   2-Dehydro-3-deoxy-D-gluconate [extracellular space] <=> 2-Dehydro-3-deoxy-D-gluconate [periplasm]

16. 2-dehydro-3-deoxy-D-gluconate transport via proton symport, reversible, periplasmatic
   2-Dehydro-3-deoxy-D-gluconate [periplasm] + H+ [periplasm] <=> 2-Dehydro-3-deoxy-D-gluconate [cytosol] + H+ [cytosol]

17. 2-Demethylmenaquinone 8 diffusion extracellular to periplasm
   2-Demethylmenaquinone 8 [extracellular space] <=> 2-Demethylmenaquinone 8 [periplasm]

18. 2-Demethylmenaquinone 8 uptake via ABC transporter, periplasmatic
   2-Demethylmenaquinone 8 [periplasm] + ATP [cytosol] + H2O [cytosol] => 2-Demethylmenaquinone 8 [cytosol] + ADP [cytosol] + H+ [cytosol] + phosphate [cytosol]

19. 2-hydroxy-atorvastatin-acyl-glucuronide diffusion extracellular to periplasm
   2-hydroxy-atorvastatin-acyl-glucuronide [extracellular space] <=> 2-hydroxy-atorvastatin-acyl-glucuronide [periplasm]

20. Glucuronate transport in via proton symport 2-hydroxy-atorvastatin-acyl-glucuronide, periplasmatic
   2-hydroxy-atorvastatin-acyl-glucuronide [periplasm] + H+ [periplasm] => 2-hydroxy-atorvastatin-acyl-glucuronide [cytosol] + H+ [cytosol]

21. beta-glucuronidase reaction product export 2-hydroxy-atorvastatin-acid / ortho-hydroxy-atorvastatin acid, periplasmatic
   2-hydroxy-atorvastatin-acid / ortho-hydroxy-atorvastatin acid [cytosol] => 2-hydroxy-atorvastatin-acid / ortho-hydroxy-atorvastatin acid [periplasm]

22. 2-hydroxy-atorvastatin-acid / ortho-hydroxy-atorvastatin acid diffusion extracellular to periplasm
   2-hydroxy-atorvastatin-acid / ortho-hydroxy-atorvastatin acid [extracellular space] <=> 2-hydroxy-atorvastatin-acid / ortho-hydroxy-atorvastatin acid [periplasm]

23. 2-hydroxy-atorvastatin-lactone-glucuronide diffusion extracellular to periplasm
   2-hydroxy-atorvastatin-lactone-glucuronide [extracellular space] <=> 2-hydroxy-atorvastatin-lactone-glucuronide [periplasm]

24. Glucuronate transport in via proton symport 2-hydroxy-atorvastatin-lactone-glucuronide, periplasmatic
   2-hydroxy-atorvastatin-lactone-glucuronide [periplasm] + H+ [periplasm] => 2-hydroxy-atorvastatin-lactone-glucuronide [cytosol] + H+ [cytosol]

25. beta-glucuronidase reaction product export 2-hydroxy-atorvastatin-lactone / ortho-hydroxy-atorvastatin lactone, periplasmatic
   2-hydroxy-atorvastatin-lactone / ortho-hydroxy-atorvastatin lactone [cytosol] => 2-hydroxy-atorvastatin-lactone / ortho-hydroxy-atorvastatin lactone [periplasm]

26. 2-hydroxy-atorvastatin-lactone / ortho-hydroxy-atorvastatin lactone diffusion extracellular to periplasm
   2-hydroxy-atorvastatin-lactone / ortho-hydroxy-atorvastatin lactone [extracellular space] <=> 2-hydroxy-atorvastatin-lactone / ortho-hydroxy-atorvastatin lactone [periplasm]

27. 2-hydroxy S-ibuprofen-glucuronide diffusion extracellular to periplasm
   2-hydroxy S-ibuprofen-glucuronide [extracellular space] <=> 2-hydroxy S-ibuprofen-glucuronide [periplasm]

28. Glucuronate transport in via proton symport (in),2-hydroxy S-ibuprofen-glucuronide, periplasmatic
   2-hydroxy S-ibuprofen-glucuronide [periplasm] + H+ [periplasm] => 2-hydroxy S-ibuprofen-glucuronide [cytosol] + H+ [cytosol]

29. beta-glucuronidase reaction product export,2-hydroxy-S-ibuprofen, periplasmatic
   2-hydroxy-S-ibuprofen [cytosol] => 2-hydroxy-S-ibuprofen [periplasm]

30. 2-hydroxy-S-ibuprofen diffusion extracellular to periplasm
   2-hydroxy-S-ibuprofen [extracellular space] <=> 2-hydroxy-S-ibuprofen [periplasm]

31. 2-Oxobutanoate diffusion extracellular to periplasm
   2-Oxobutanoate [extracellular space] <=> 2-Oxobutanoate [periplasm]

32. 2-Oxobutanoate transport via proton symport, reversible, periplasmatic
   2-Oxobutanoate [periplasm] + H+ [periplasm] <=> 2-Oxobutanoate [cytosol] + H+ [cytosol]

33. 2-Hydroxy Carbamazepine Glucuronide diffusion extracellular to periplasm
   2-Hydroxy Carbamazepine Glucuronide [extracellular space] <=> 2-Hydroxy Carbamazepine Glucuronide [periplasm]

34. Glucuronate transport in via proton symport 2-Hydroxy Carbamazepine Glucuronide, periplasmatic
   2-Hydroxy Carbamazepine Glucuronide [periplasm] + H+ [periplasm] => 2-Hydroxy Carbamazepine Glucuronide [cytosol] + H+ [cytosol]

35. beta-glucuronidase reaction product export 2-Hydroxycarbamazepine, periplasmatic
   2-Hydroxycarbamazepine [cytosol] => 2-Hydroxycarbamazepine [periplasm]

36. 2-Hydroxycarbamazepine diffusion extracellular to periplasm
   2-Hydroxycarbamazepine [extracellular space] <=> 2-Hydroxycarbamazepine [periplasm]

37. 2-Hydroxymetronidazole Glucuronide diffusion extracellular to periplasm
   2-Hydroxymetronidazole Glucuronide [extracellular space] <=> 2-Hydroxymetronidazole Glucuronide [periplasm]

38. Glucuronate transport in via proton symport 2-Hydroxymetronidazole Glucuronide, periplasmatic
   2-Hydroxymetronidazole Glucuronide [periplasm] + H+ [periplasm] => 2-Hydroxymetronidazole Glucuronide [cytosol] + H+ [cytosol]

39. beta-glucuronidase reaction product export 2-Hydroxymetronidazole, periplasmatic
   2-Hydroxymetronidazole [cytosol] => 2-Hydroxymetronidazole [periplasm]

40. 2-Hydroxymetronidazole diffusion extracellular to periplasm
   2-Hydroxymetronidazole [extracellular space] <=> 2-Hydroxymetronidazole [periplasm]

41. L-dopa diffusion extracellular to periplasm
   L-dopa [extracellular space] <=> L-dopa [periplasm]

42. L-Dopa/Dopamine antiport, periplasmatic
   L-dopa [periplasm] + Dopamine [cytosol] <=> L-dopa [cytosol] + Dopamine [periplasm]

43. Dopamine diffusion extracellular to periplasm
   Dopamine [extracellular space] <=> Dopamine [periplasm]

44. 3-hydroxy S-ibuprofen-glucuronide diffusion extracellular to periplasm
   3-hydroxy S-ibuprofen-glucuronide [extracellular space] <=> 3-hydroxy S-ibuprofen-glucuronide [periplasm]

45. Glucuronate transport in via proton symport (in),3-hydroxy S-ibuprofen-glucuronide, periplasmatic
   3-hydroxy S-ibuprofen-glucuronide [periplasm] + H+ [periplasm] => 3-hydroxy S-ibuprofen-glucuronide [cytosol] + H+ [cytosol]

46. beta-glucuronidase reaction product export,3-hydroxy S-ibuprofen, periplasmatic
   3-hydroxy S-ibuprofen [cytosol] => 3-hydroxy S-ibuprofen [periplasm]

47. 3-hydroxy S-ibuprofen diffusion extracellular to periplasm
   3-hydroxy S-ibuprofen [extracellular space] <=> 3-hydroxy S-ibuprofen [periplasm]

48. beta-glucuronidase reaction product export 3-methoxy-acetaminophen, periplasmatic
   3-methoxy-acetaminophen [cytosol] => 3-methoxy-acetaminophen [periplasm]

49. 3-methoxy-acetaminophen diffusion extracellular to periplasm
   3-methoxy-acetaminophen [extracellular space] <=> 3-methoxy-acetaminophen [periplasm]

50. 3-Hydroxy Carbamazepine Glucuronide diffusion extracellular to periplasm
   3-Hydroxy Carbamazepine Glucuronide [extracellular space] <=> 3-Hydroxy Carbamazepine Glucuronide [periplasm]

51. Glucuronate transport in via proton symport 3-Hydroxy Carbamazepine Glucuronide, periplasmatic
   3-Hydroxy Carbamazepine Glucuronide [periplasm] + H+ [periplasm] => 3-Hydroxy Carbamazepine Glucuronide [cytosol] + H+ [cytosol]

52. beta-glucuronidase reaction product export 3-Hydroxycarbamazepine, periplasmatic
   3-Hydroxycarbamazepine [cytosol] => 3-Hydroxycarbamazepine [periplasm]

53. 3-Hydroxycarbamazepine diffusion extracellular to periplasm
   3-Hydroxycarbamazepine [extracellular space] <=> 3-Hydroxycarbamazepine [periplasm]

54. 3-Hydroxydesloratadine Glucuronide diffusion extracellular to periplasm
   3-Hydroxydesloratadine Glucuronide [extracellular space] <=> 3-Hydroxydesloratadine Glucuronide [periplasm]

55. Glucuronate transport in via proton symport 3-Hydroxydesloratadine Glucuronide, periplasmatic
   3-Hydroxydesloratadine Glucuronide [periplasm] + H+ [periplasm] => 3-Hydroxydesloratadine Glucuronide [cytosol] + H+ [cytosol]

56. beta-glucuronidase reaction product export 3-Hydroxydesloratadine, periplasmatic
   3-Hydroxydesloratadine [cytosol] => 3-Hydroxydesloratadine [periplasm]

57. 3-Hydroxydesloratadine diffusion extracellular to periplasm
   3-Hydroxydesloratadine [extracellular space] <=> 3-Hydroxydesloratadine [periplasm]

58. 3-Hydroxy N-Desethylamiodarone Glucuronide (3-Hydroxy_MDEA_Glc) (M15) diffusion extracellular to periplasm
   3-Hydroxy N-Desethylamiodarone Glucuronide (3-Hydroxy_MDEA_Glc) (M15) [extracellular space] <=> 3-Hydroxy N-Desethylamiodarone Glucuronide (3-Hydroxy_MDEA_Glc) (M15) [periplasm]

59. Glucuronate transport in via proton symport 3-Hydroxy N-Desethylamiodarone Glucuronide (3-Hydroxy_MDEA_Glc) (M15), periplasmatic
   3-Hydroxy N-Desethylamiodarone Glucuronide (3-Hydroxy_MDEA_Glc) (M15) [periplasm] + H+ [periplasm] => 3-Hydroxy N-Desethylamiodarone Glucuronide (3-Hydroxy_MDEA_Glc) (M15) [cytosol] + H+ [cytosol]

60. beta-glucuronidase reaction product export 3-Hydroxy N-Desethylamiodarone (3-Hydroxy_MDEA) (M8), periplasmatic
   3-Hydroxy N-Desethylamiodarone (3-Hydroxy_MDEA) (M8) [cytosol] => 3-Hydroxy N-Desethylamiodarone (3-Hydroxy_MDEA) (M8) [periplasm]

61. 3-Hydroxy N-Desethylamiodarone (3-Hydroxy_MDEA) (M8) diffusion extracellular to periplasm
   3-Hydroxy N-Desethylamiodarone (3-Hydroxy_MDEA) (M8) [extracellular space] <=> 3-Hydroxy N-Desethylamiodarone (3-Hydroxy_MDEA) (M8) [periplasm]

62. 3-Hydroxymorphinan O-Glucuronide diffusion extracellular to periplasm
   3-Hydroxymorphinan O-Glucuronide [extracellular space] <=> 3-Hydroxymorphinan O-Glucuronide [periplasm]

63. Glucuronate transport in via proton symport 3-Hydroxymorphinan O-Glucuronide, periplasmatic
   3-Hydroxymorphinan O-Glucuronide [periplasm] + H+ [periplasm] => 3-Hydroxymorphinan O-Glucuronide [cytosol] + H+ [cytosol]

64. beta-glucuronidase reaction product export 3-Hydroxymorphinan, periplasmatic
   3-Hydroxymorphinan [cytosol] => 3-Hydroxymorphinan [periplasm]

65. 3-Hydroxymorphinan diffusion extracellular to periplasm
   3-Hydroxymorphinan [extracellular space] <=> 3-Hydroxymorphinan [periplasm]

66. 4-Aminobutanoate diffusion extracellular to periplasm
   4-Aminobutanoate [extracellular space] <=> 4-Aminobutanoate [periplasm]

67. 4-aminobutyrate reversible transport in via proton symport, irreversible, periplasmatic
   4-Aminobutanoate [periplasm] + H+ [periplasm] => 4-Aminobutanoate [cytosol] + H+ [cytosol]

68. 4-aminobutyrate/glutamate antiport, periplasmatic
   4-Aminobutanoate [cytosol] + L-glutamate [periplasm] <=> 4-Aminobutanoate [periplasm] + L-glutamate [cytosol]

69. 4-Aminobenzoate diffusion extracellular to periplasm
   4-Aminobenzoate [extracellular space] <=> 4-Aminobenzoate [periplasm]

70. 4-aminobenzoic acid transport via proton symport, periplasmatic
   4-Aminobenzoate [periplasm] + H+ [periplasm] => 4-Aminobenzoate [cytosol] + H+ [cytosol]

71. 4-Dehydroxytempol 1-O-Glucuronide diffusion extracellular to periplasm
   4-Dehydroxytempol 1-O-Glucuronide [extracellular space] <=> 4-Dehydroxytempol 1-O-Glucuronide [periplasm]

72. Glucuronate transport in via proton symport 4-Dehydroxytempol 1-O-Glucuronide, periplasmatic
   4-Dehydroxytempol 1-O-Glucuronide [periplasm] + H+ [periplasm] => 4-Dehydroxytempol 1-O-Glucuronide [cytosol] + H+ [cytosol]

73. beta-glucuronidase reaction product export 4-Dehydroxytempol, periplasmatic
   4-Dehydroxytempol [cytosol] => 4-Dehydroxytempol [periplasm]

74. 4-Dehydroxytempol diffusion extracellular to periplasm
   4-Dehydroxytempol [extracellular space] <=> 4-Dehydroxytempol [periplasm]

75. 4-OH-midazolam-glucuronide diffusion extracellular to periplasm
   4-OH-midazolam-glucuronide [extracellular space] <=> 4-OH-midazolam-glucuronide [periplasm]

76. Glucuronate transport in via proton symport 4-OH-midazolam-glucuronide, periplasmatic
   4-OH-midazolam-glucuronide [periplasm] + H+ [periplasm] => 4-OH-midazolam-glucuronide [cytosol] + H+ [cytosol]

77. beta-glucuronidase reaction product export 4-OH-midazolam, periplasmatic
   4-OH-midazolam [cytosol] => 4-OH-midazolam [periplasm]

78. 4-OH-midazolam diffusion extracellular to periplasm
   4-OH-midazolam [extracellular space] <=> 4-OH-midazolam [periplasm]

79. 4-Hydroxydiclofenac Glucuronide diffusion extracellular to periplasm
   4-Hydroxydiclofenac Glucuronide [extracellular space] <=> 4-Hydroxydiclofenac Glucuronide [periplasm]

80. Glucuronate transport in via proton symport 4-Hydroxydiclofenac Glucuronide, periplasmatic
   4-Hydroxydiclofenac Glucuronide [periplasm] + H+ [periplasm] => 4-Hydroxydiclofenac Glucuronide [cytosol] + H+ [cytosol]

81. beta-glucuronidase reaction product export 4-Hydroxydiclofenac, periplasmatic
   4-Hydroxydiclofenac [cytosol] => 4-Hydroxydiclofenac [periplasm]

82. 4-Hydroxydiclofenac diffusion extracellular to periplasm
   4-Hydroxydiclofenac [extracellular space] <=> 4-Hydroxydiclofenac [periplasm]

83. 4-Hydroxybenzyl Ketoprofen Glucuronide diffusion extracellular to periplasm
   4-Hydroxybenzyl Ketoprofen Glucuronide [extracellular space] <=> 4-Hydroxybenzyl Ketoprofen Glucuronide [periplasm]

84. Glucuronate transport in via proton symport 4-Hydroxybenzyl Ketoprofen Glucuronide, periplasmatic
   4-Hydroxybenzyl Ketoprofen Glucuronide [periplasm] + H+ [periplasm] => 4-Hydroxybenzyl Ketoprofen Glucuronide [cytosol] + H+ [cytosol]

85. beta-glucuronidase reaction product export 4-Hydroxybenzyl Ketoprofen, periplasmatic
   4-Hydroxybenzyl Ketoprofen [cytosol] => 4-Hydroxybenzyl Ketoprofen [periplasm]

86. 4-Hydroxybenzyl Ketoprofen diffusion extracellular to periplasm
   4-Hydroxybenzyl Ketoprofen [extracellular space] <=> 4-Hydroxybenzyl Ketoprofen [periplasm]

87. 4-Hydroxy Levamisole Glucuronide diffusion extracellular to periplasm
   4-Hydroxy Levamisole Glucuronide [extracellular space] <=> 4-Hydroxy Levamisole Glucuronide [periplasm]

88. Glucuronate transport in via proton symport 4-Hydroxy Levamisole Glucuronide, periplasmatic
   4-Hydroxy Levamisole Glucuronide [periplasm] + H+ [periplasm] => 4-Hydroxy Levamisole Glucuronide [cytosol] + H+ [cytosol]

89. beta-glucuronidase reaction product export 4-Hydroxy Levamisole (M1), periplasmatic
   4-Hydroxy Levamisole (M1) [cytosol] => 4-Hydroxy Levamisole (M1) [periplasm]

90. 4-Hydroxy Levamisole (M1) diffusion extracellular to periplasm
   4-Hydroxy Levamisole (M1) [extracellular space] <=> 4-Hydroxy Levamisole (M1) [periplasm]

91. 4-Hydroxymethamphetamine Glucuronide diffusion extracellular to periplasm
   4-Hydroxymethamphetamine Glucuronide [extracellular space] <=> 4-Hydroxymethamphetamine Glucuronide [periplasm]

92. Glucuronate transport in via proton symport 4-Hydroxymethamphetamine Glucuronide, periplasmatic
   4-Hydroxymethamphetamine Glucuronide [periplasm] + H+ [periplasm] => 4-Hydroxymethamphetamine Glucuronide [cytosol] + H+ [cytosol]

93. beta-glucuronidase reaction product export 4-Hydroxymethamphetamine, periplasmatic
   4-Hydroxymethamphetamine [cytosol] => 4-Hydroxymethamphetamine [periplasm]

94. 4-Hydroxymethamphetamine diffusion extracellular to periplasm
   4-Hydroxymethamphetamine [extracellular space] <=> 4-Hydroxymethamphetamine [periplasm]

95. 4-Hydroxypropranolol Glucuronide diffusion extracellular to periplasm
   4-Hydroxypropranolol Glucuronide [extracellular space] <=> 4-Hydroxypropranolol Glucuronide [periplasm]

96. Glucuronate transport in via proton symport 4-Hydroxypropranolol Glucuronide, periplasmatic
   4-Hydroxypropranolol Glucuronide [periplasm] + H+ [periplasm] => 4-Hydroxypropranolol Glucuronide [cytosol] + H+ [cytosol]

97. beta-glucuronidase reaction product export 4-Hydroxypropanolol, periplasmatic
   4-Hydroxypropanolol [cytosol] => 4-Hydroxypropanolol [periplasm]

98. 4-Hydroxypropanolol diffusion extracellular to periplasm
   4-Hydroxypropanolol [extracellular space] <=> 4-Hydroxypropanolol [periplasm]

99. 4-Hydroxy Triazolam Glucuronide diffusion extracellular to periplasm
   4-Hydroxy Triazolam Glucuronide [extracellular space] <=> 4-Hydroxy Triazolam Glucuronide [periplasm]

100. Glucuronate transport in via proton symport 4-Hydroxy Triazolam Glucuronide, periplasmatic
   4-Hydroxy Triazolam Glucuronide [periplasm] + H+ [periplasm] => 4-Hydroxy Triazolam Glucuronide [cytosol] + H+ [cytosol]

101. beta-glucuronidase reaction product export 4-Hydroxytriazolam, periplasmatic
   4-Hydroxytriazolam [cytosol] => 4-Hydroxytriazolam [periplasm]

102. 4-Hydroxytriazolam diffusion extracellular to periplasm
   4-Hydroxytriazolam [extracellular space] <=> 4-Hydroxytriazolam [periplasm]

103. 4-Hydroxyvoriconazole Glucuronide diffusion extracellular to periplasm
   4-Hydroxyvoriconazole Glucuronide [extracellular space] <=> 4-Hydroxyvoriconazole Glucuronide [periplasm]

104. Glucuronate transport in via proton symport 4-Hydroxyvoriconazole Glucuronide, periplasmatic
   4-Hydroxyvoriconazole Glucuronide [periplasm] + H+ [periplasm] => 4-Hydroxyvoriconazole Glucuronide [cytosol] + H+ [cytosol]

105. beta-glucuronidase reaction product export 4-Hydroxyvoriconazole, periplasmatic
   4-Hydroxyvoriconazole [cytosol] => 4-Hydroxyvoriconazole [periplasm]

106. 4-Hydroxyvoriconazole diffusion extracellular to periplasm
   4-Hydroxyvoriconazole [extracellular space] <=> 4-Hydroxyvoriconazole [periplasm]

107. 5-aminosalicylic acid (Mesalamine) diffusion extracellular to periplasm
   5-Aminosalicylic Acid (Mesalamine) [extracellular space] <=> 5-Aminosalicylic Acid (Mesalamine) [periplasm]

108. 5-aminosalicylic acid permease, periplasmatic
   5-Aminosalicylic Acid (Mesalamine) [periplasm] <=> 5-Aminosalicylic Acid (Mesalamine) [cytosol]

109. 5-Fluorouracil diffusion extracellular to periplasm
   5-Fluorouracil [extracellular space] <=> 5-Fluorouracil [periplasm]

110. 5-Fluorouracil transport via Faciliated Diffusion, periplasmatic
   5-Fluorouracil [periplasm] <=> 5-Fluorouracil [cytosol]

111. 5-Methyltetrahydrofolate diffusion extracellular to periplasm
   5-Methyltetrahydrofolate [extracellular space] <=> 5-Methyltetrahydrofolate [periplasm]

112. 5-hydroxy-fluvastatin-glucuronide diffusion extracellular to periplasm
   5-hydroxy-fluvastatin-glucuronide [extracellular space] <=> 5-hydroxy-fluvastatin-glucuronide [periplasm]

113. Glucuronate transport in via proton symport 5-hydroxy-fluvastatin-glucuronide, periplasmatic
   5-hydroxy-fluvastatin-glucuronide [periplasm] + H+ [periplasm] => 5-hydroxy-fluvastatin-glucuronide [cytosol] + H+ [cytosol]

114. beta-glucuronidase reaction product export 5-hydroxy-fluvastatin, periplasmatic
   5-hydroxy-fluvastatin [cytosol] => 5-hydroxy-fluvastatin [periplasm]

115. 5-hydroxy-fluvastatin diffusion extracellular to periplasm
   5-hydroxy-fluvastatin [extracellular space] <=> 5-hydroxy-fluvastatin [periplasm]

116. 5-Hydroxy-Sulfapyridine-O-Glucuronide diffusion extracellular to periplasm
   5-Hydroxy-Sulfapyridine-O-Glucuronide [extracellular space] <=> 5-Hydroxy-Sulfapyridine-O-Glucuronide [periplasm]

117. Glucuronate transport in via proton symport 5-Hydroxy-Sulfapyridine-O-Glucuronide, periplasmatic
   5-Hydroxy-Sulfapyridine-O-Glucuronide [periplasm] + H+ [periplasm] => 5-Hydroxy-Sulfapyridine-O-Glucuronide [cytosol] + H+ [cytosol]

118. beta-glucuronidase reaction product export 5-Hydroxy-Sulfapyridine, periplasmatic
   5-Hydroxy-Sulfapyridine [cytosol] => 5-Hydroxy-Sulfapyridine [periplasm]

119. 5-Hydroxy-Sulfapyridine diffusion extracellular to periplasm
   5-Hydroxy-Sulfapyridine [extracellular space] <=> 5-Hydroxy-Sulfapyridine [periplasm]

120. 6-beta-OH-gliclazide-glucuronide diffusion extracellular to periplasm
   6-beta-OH-gliclazide-glucuronide [extracellular space] <=> 6-beta-OH-gliclazide-glucuronide [periplasm]

121. Glucuronate transport in via proton symport 6-beta-OH-gliclazide-glucuronide, periplasmatic
   6-beta-OH-gliclazide-glucuronide [periplasm] + H+ [periplasm] => 6-beta-OH-gliclazide-glucuronide [cytosol] + H+ [cytosol]

122. beta-glucuronidase reaction product export 6-beta-OH-gliclazide, periplasmatic
   6-beta-OH-gliclazide [cytosol] => 6-beta-OH-gliclazide [periplasm]

123. 6-beta-OH-gliclazide diffusion extracellular to periplasm
   6-beta-OH-gliclazide [extracellular space] <=> 6-beta-OH-gliclazide [periplasm]

124. 6-hydroxy-fluvastatin-glucuronide diffusion extracellular to periplasm
   6-hydroxy-fluvastatin-glucuronide [extracellular space] <=> 6-hydroxy-fluvastatin-glucuronide [periplasm]

125. Glucuronate transport in via proton symport 6-hydroxy-fluvastatin-glucuronide, periplasmatic
   6-hydroxy-fluvastatin-glucuronide [periplasm] + H+ [periplasm] => 6-hydroxy-fluvastatin-glucuronide [cytosol] + H+ [cytosol]

126. beta-glucuronidase reaction product export 6-hydroxy-fluvastatin, periplasmatic
   6-hydroxy-fluvastatin [cytosol] => 6-hydroxy-fluvastatin [periplasm]

127. 6-hydroxy-fluvastatin diffusion extracellular to periplasm
   6-hydroxy-fluvastatin [extracellular space] <=> 6-hydroxy-fluvastatin [periplasm]

128. 7-Aminoclonazepam diffusion extracellular to periplasm
   7-Aminoclonazepam [extracellular space] <=> 7-Aminoclonazepam [periplasm]

129. 7-beta-OH-gliclazide-glucuronide diffusion extracellular to periplasm
   7-beta-OH-gliclazide-glucuronide [extracellular space] <=> 7-beta-OH-gliclazide-glucuronide [periplasm]

130. Glucuronate transport in via proton symport (in),7-beta-OH-gliclazide-glucuronide, periplasmatic
   7-beta-OH-gliclazide-glucuronide [periplasm] + H+ [periplasm] => 7-beta-OH-gliclazide-glucuronide [cytosol] + H+ [cytosol]

131. beta-glucuronidase reaction product export,7-beta-OH-gliclazide, periplasmatic
   7-beta-OH-gliclazide [cytosol] => 7-beta-OH-gliclazide [periplasm]

132. 7-beta-OH-gliclazide diffusion extracellular to periplasm
   7-beta-OH-gliclazide [extracellular space] <=> 7-beta-OH-gliclazide [periplasm]

133. 7-Dehydrochenodeoxycholate diffusion extracellular to periplasm
   7-Dehydrochenodeoxycholate [extracellular space] <=> 7-Dehydrochenodeoxycholate [periplasm]

134. 3alpha,12alpha-Dihydroxy-7-oxo-5beta-cholanate diffusion extracellular to periplasm
   3alpha,12alpha-Dihydroxy-7-oxo-5beta-cholanate [extracellular space] <=> 3alpha,12alpha-Dihydroxy-7-oxo-5beta-cholanate [periplasm]

135. Bile acid transport, 7-Dehydrocholate, periplasmatic
   3alpha,12alpha-Dihydroxy-7-oxo-5beta-cholanate [periplasm] + H+ [periplasm] <=> 3alpha,12alpha-Dihydroxy-7-oxo-5beta-cholanate [cytosol] + H+ [cytosol]

136. 7-hydroxy-Efavirenz Glucuronide diffusion extracellular to periplasm
   7-hydroxy-Efavirenz Glucuronide [extracellular space] <=> 7-hydroxy-Efavirenz Glucuronide [periplasm]

137. Glucuronate transport in via proton symport 7-hydroxy-Efavirenz Glucuronide, periplasmatic
   7-hydroxy-Efavirenz Glucuronide [periplasm] + H+ [periplasm] => 7-hydroxy-Efavirenz Glucuronide [cytosol] + H+ [cytosol]

138. beta-glucuronidase reaction product export 7-hydroxy-Efavirenz, periplasmatic
   7-hydroxy-Efavirenz [cytosol] => 7-hydroxy-Efavirenz [periplasm]

139. 7-hydroxy-Efavirenz diffusion extracellular to periplasm
   7-hydroxy-Efavirenz [extracellular space] <=> 7-hydroxy-Efavirenz [periplasm]

140. 8,14-Dihydroxyefavirenz Glucuronide diffusion extracellular to periplasm
   8,14-Dihydroxyefavirenz Glucuronide [extracellular space] <=> 8,14-Dihydroxyefavirenz Glucuronide [periplasm]

141. Glucuronate transport in via proton symport 8 14-Dihydroxyefavirenz Glucuronide, periplasmatic
   8,14-Dihydroxyefavirenz Glucuronide [periplasm] + H+ [periplasm] => 8,14-Dihydroxyefavirenz Glucuronide [cytosol] + H+ [cytosol]

142. beta-glucuronidase reaction product export 8 14-Dihydroxyefavirenz, periplasmatic
   8,14-Dihydroxyefavirenz [cytosol] => 8,14-Dihydroxyefavirenz [periplasm]

143. 8,14-Dihydroxyefavirenz diffusion extracellular to periplasm
   8,14-Dihydroxyefavirenz [extracellular space] <=> 8,14-Dihydroxyefavirenz [periplasm]

144. 8-hydroxy-Efavirenz Glucuronide diffusion extracellular to periplasm
   8-hydroxy-Efavirenz Glucuronide [extracellular space] <=> 8-hydroxy-Efavirenz Glucuronide [periplasm]

145. Glucuronate transport in via proton symport 8-hydroxy-Efavirenz Glucuronide, periplasmatic
   8-hydroxy-Efavirenz Glucuronide [periplasm] + H+ [periplasm] => 8-hydroxy-Efavirenz Glucuronide [cytosol] + H+ [cytosol]

146. beta-glucuronidase reaction product export 8-hydroxy-Efavirenz, periplasmatic
   8-hydroxy-Efavirenz [cytosol] => 8-hydroxy-Efavirenz [periplasm]

147. 8-hydroxy-Efavirenz diffusion extracellular to periplasm
   8-hydroxy-Efavirenz [extracellular space] <=> 8-hydroxy-Efavirenz [periplasm]

148. N-Acetyl-5-Aminosalicylic Acid permease, periplasmatic
   N-Acetyl-5-Aminosalicylic Acid [cytosol] <=> N-Acetyl-5-Aminosalicylic Acid [periplasm]

149. N-Acetyl-5-Aminosalicylic Acid diffusion extracellular to periplasm
   N-Acetyl-5-Aminosalicylic Acid [extracellular space] <=> N-Acetyl-5-Aminosalicylic Acid [periplasm]

150. acetaldehyde diffusion extracellular to periplasm
   Acetaldehyde [extracellular space] <=> Acetaldehyde [periplasm]

151. Acetaldehyde Reversible Transport, periplasmatic
   Acetaldehyde [periplasm] <=> Acetaldehyde [cytosol]

152. N-acetyl-D-glucosamine diffusion extracellular to periplasm
   N-acetyl-D-glucosamine [extracellular space] <=> N-acetyl-D-glucosamine [periplasm]

153. N-Acetyl-D-glucosamine transport via PEP:Pyr PTS, periplasmatic
   N-acetyl-D-glucosamine [periplasm] + Phosphoenolpyruvate [cytosol] => N-acetyl-D-glucosamine 6-phosphate(2-) [cytosol] + Pyruvate [cytosol]

154. N-Acetylisoniazid permease, periplasmatic
   N-Acetylisoniazid [cytosol] <=> N-Acetylisoniazid [periplasm]

155. N-Acetylisoniazid diffusion extracellular to periplasm
   N-Acetylisoniazid [extracellular space] <=> N-Acetylisoniazid [periplasm]

156. Acetaminophen glucuronide diffusion extracellular to periplasm
   Acetaminophen glucuronide [extracellular space] <=> Acetaminophen glucuronide [periplasm]

157. Glucuronate transport in via proton symport Acetaminophen glucuronide, periplasmatic
   Acetaminophen glucuronide [periplasm] + H+ [periplasm] => Acetaminophen glucuronide [cytosol] + H+ [cytosol]

158. Acetaminophen Glucuronide diffusion extracellular to periplasm
   Acetaminophen Glucuronide [extracellular space] <=> Acetaminophen Glucuronide [periplasm]

159. Glucuronate transport in via proton symport Acetaminophen Glucuronide, periplasmatic
   Acetaminophen Glucuronide [periplasm] + H+ [periplasm] => Acetaminophen Glucuronide [cytosol] + H+ [cytosol]

160. beta-glucuronidase reaction product export Acetaminophen, periplasmatic
   acetaminophen/ paracetamol [cytosol] => acetaminophen/ paracetamol [periplasm]

161. acetaminophen/ paracetamol diffusion extracellular to periplasm
   acetaminophen/ paracetamol [extracellular space] <=> acetaminophen/ paracetamol [periplasm]

162. Acetyl 4-Aminobenzoylglycine Glucuronide diffusion extracellular to periplasm
   Acetyl 4-Aminobenzoylglycine Glucuronide [extracellular space] <=> Acetyl 4-Aminobenzoylglycine Glucuronide [periplasm]

163. Glucuronate transport in via proton symport Acetyl 4-Aminobenzoylglycine Glucuronide, periplasmatic
   Acetyl 4-Aminobenzoylglycine Glucuronide [periplasm] + H+ [periplasm] => Acetyl 4-Aminobenzoylglycine Glucuronide [cytosol] + H+ [cytosol]

164. beta-glucuronidase reaction product export Acetyl 4-Aminobenzoylglycine, periplasmatic
   Acetyl 4-Aminobenzoylglycine [cytosol] => Acetyl 4-Aminobenzoylglycine [periplasm]

165. Acetyl 4-Aminobenzoylglycine diffusion extracellular to periplasm
   Acetyl 4-Aminobenzoylglycine [extracellular space] <=> Acetyl 4-Aminobenzoylglycine [periplasm]

166. acetate diffusion extracellular to periplasm
   Acetate [extracellular space] <=> Acetate [periplasm]

167. acetate transporter, periplasmatic
   Acetate [periplasm] <=> Acetate [cytosol]

168. Adenosine diffusion extracellular to periplasm
   Adenosine [extracellular space] <=> Adenosine [periplasm]

169. Adenosine Transport Cnt3, periplasmatic
   Adenosine [periplasm] + H+ [periplasm] <=> Adenosine [cytosol] + H+ [cytosol]

170. Adenosylcobalamin diffusion extracellular to periplasm
   Adenosylcobalamin [extracellular space] <=> Adenosylcobalamin [periplasm]

171. Adenosylcobalamin transport via ABC system, periplasmatic
   Adenosylcobalamin [periplasm] + ATP [cytosol] + H2O [cytosol] => Adenosylcobalamin [cytosol] + ADP [cytosol] + H+ [cytosol] + phosphate [cytosol]

172. Release of B12 by SIMPle Diffusion, periplasmatic
   Adenosylcobalamin [cytosol] => Adenosylcobalamin [periplasm]

173. 2-Oxoglutarate diffusion extracellular to periplasm
   2-Oxoglutarate [extracellular space] <=> 2-Oxoglutarate [periplasm]

174. 2-oxoglutarate reversible transport via symport, periplasmatic
   2-Oxoglutarate [periplasm] + H+ [periplasm] <=> 2-Oxoglutarate [cytosol] + H+ [cytosol]

175. L-alanyl-L-aspartate diffusion extracellular to periplasm
   L-alanyl-L-aspartate [extracellular space] <=> L-alanyl-L-aspartate [periplasm]

176. L-alanyl-L-aspartate transport via ABC system, periplasmatic
   L-alanyl-L-aspartate [periplasm] + ATP [cytosol] + H2O [cytosol] => ADP [cytosol] + L-alanyl-L-aspartate [cytosol] + H+ [cytosol] + phosphate [cytosol]

177. L-alanyl-L-glutamine diffusion extracellular to periplasm
   L-alanyl-L-glutamine [extracellular space] <=> L-alanyl-L-glutamine [periplasm]

178. L-alanyl-L-glutamine transport via ABC system, periplasmatic
   L-alanyl-L-glutamine [periplasm] + ATP [cytosol] + H2O [cytosol] => ADP [cytosol] + L-alanyl-L-glutamine [cytosol] + H+ [cytosol] + phosphate [cytosol]

179. L-alanyl-L-glutamate diffusion extracellular to periplasm
   L-alanyl-L-glutamate [extracellular space] <=> L-alanyl-L-glutamate [periplasm]

180. L-alanyl-L-glutamate transport via ABC system, periplasmatic
   L-alanyl-L-glutamate [periplasm] + ATP [cytosol] + H2O [cytosol] => ADP [cytosol] + L-alanyl-L-glutamate [cytosol] + H+ [cytosol] + phosphate [cytosol]

181. L-alanylglycine diffusion extracellular to periplasm
   L-alanylglycine [extracellular space] <=> L-alanylglycine [periplasm]

182. L-alanylglycine transport via ABC system, periplasmatic
   L-alanylglycine [periplasm] + ATP [cytosol] + H2O [cytosol] => ADP [cytosol] + L-alanylglycine [cytosol] + H+ [cytosol] + phosphate [cytosol]

183. L-alanyl-L-histidine diffusion extracellular to periplasm
   L-alanyl-L-histidine [extracellular space] <=> L-alanyl-L-histidine [periplasm]

184. L-alanyl-L-histidine transport via ABC system, periplasmatic
   L-alanyl-L-histidine [periplasm] + ATP [cytosol] + H2O [cytosol] => ADP [cytosol] + L-alanyl-L-histidine [cytosol] + H+ [cytosol] + phosphate [cytosol]

185. L-alanyl-L-leucine diffusion extracellular to periplasm
   L-alanyl-L-leucine [extracellular space] <=> L-alanyl-L-leucine [periplasm]

186. L-alanyl-L-leucine transport via ABC system, periplasmatic
   L-alanyl-L-leucine [periplasm] + ATP [cytosol] + H2O [cytosol] => ADP [cytosol] + L-alanyl-L-leucine [cytosol] + H+ [cytosol] + phosphate [cytosol]

187. L-alanyl-L-threonine diffusion extracellular to periplasm
   L-alanyl-L-threonine [extracellular space] <=> L-alanyl-L-threonine [periplasm]

188. L-alanyl-L-threonine transport via ABC system, periplasmatic
   L-alanyl-L-threonine [periplasm] + ATP [cytosol] + H2O [cytosol] => ADP [cytosol] + L-alanyl-L-threonine [cytosol] + H+ [cytosol] + phosphate [cytosol]

189. D-alanine diffusion extracellular to periplasm
   D-alanine [extracellular space] <=> D-alanine [periplasm]

190. D-Alanine Transport via Proton Symport, periplasmatic
   D-alanine [periplasm] + H+ [periplasm] <=> D-alanine [cytosol] + H+ [cytosol]

191. L-alanine diffusion extracellular to periplasm
   L-alanine [extracellular space] <=> L-alanine [periplasm]

192. Transport of Alanine via Pat4, periplasmatic
   L-alanine [periplasm] <=> L-alanine [cytosol]

193. L-alanine transport in via proton symport, periplasmatic
   L-alanine [periplasm] + H+ [periplasm] => L-alanine [cytosol] + H+ [cytosol]

194. Allantoin diffusion extracellular to periplasm
   Allantoin [extracellular space] <=> Allantoin [periplasm]

195. Allatoin transport in via proton symport, periplasmatic
   Allantoin [periplasm] + H+ [periplasm] <=> Allantoin [cytosol] + H+ [cytosol]

196. 4-Hydroxyalprazolam Glucuronide diffusion extracellular to periplasm
   4-Hydroxyalprazolam Glucuronide [extracellular space] <=> 4-Hydroxyalprazolam Glucuronide [periplasm]

197. Glucuronate transport in via proton symport 4-Hydroxyalprazolam Glucuronide, periplasmatic
   4-Hydroxyalprazolam Glucuronide [periplasm] + H+ [periplasm] => 4-Hydroxyalprazolam Glucuronide [cytosol] + H+ [cytosol]

198. beta-glucuronidase reaction product export 4-Hydroxyalprazolam, periplasmatic
   4-Hydroxyalprazolam [cytosol] => 4-Hydroxyalprazolam [periplasm]

199. 4-Hydroxyalprazolam diffusion extracellular to periplasm
   4-Hydroxyalprazolam [extracellular space] <=> 4-Hydroxyalprazolam [periplasm]

200. Alpha-Hydroxyalprazolam Glucuronide diffusion extracellular to periplasm
   Alpha-Hydroxyalprazolam Glucuronide [extracellular space] <=> Alpha-Hydroxyalprazolam Glucuronide [periplasm]

201. Glucuronate transport in via proton symport Alpha-Hydroxyalprazolam Glucuronide, periplasmatic
   Alpha-Hydroxyalprazolam Glucuronide [periplasm] + H+ [periplasm] => Alpha-Hydroxyalprazolam Glucuronide [cytosol] + H+ [cytosol]

202. beta-glucuronidase reaction product export Alpha-Hydroxyalprazolam, periplasmatic
   Alpha-Hydroxyalprazolam [cytosol] => Alpha-Hydroxyalprazolam [periplasm]

203. Alpha-Hydroxyalprazolam diffusion extracellular to periplasm
   Alpha-Hydroxyalprazolam [extracellular space] <=> Alpha-Hydroxyalprazolam [periplasm]

204. Desmethylalfentanil Glucuronide (AM14 Glucuronide) diffusion extracellular to periplasm
   Desmethylalfentanil Glucuronide (AM14 Glucuronide) [extracellular space] <=> Desmethylalfentanil Glucuronide (AM14 Glucuronide) [periplasm]

205. Glucuronate transport in via proton symport Desmethylalfentanil Glucuronide (AM14 Glucuronide), periplasmatic
   Desmethylalfentanil Glucuronide (AM14 Glucuronide) [periplasm] + H+ [periplasm] => Desmethylalfentanil Glucuronide (AM14 Glucuronide) [cytosol] + H+ [cytosol]

206. beta-glucuronidase reaction product export Desmethylalfentanil (AM14), periplasmatic
   Desmethylalfentanil (AM14) [cytosol] => Desmethylalfentanil (AM14) [periplasm]

207. Desmethylalfentanil (AM14) diffusion extracellular to periplasm
   Desmethylalfentanil (AM14) [extracellular space] <=> Desmethylalfentanil (AM14) [periplasm]

208. beta-glucuronidase reaction product export AM1c (cyclosporine), periplasmatic
   AM1c (cyclosporine) [cytosol] => AM1c (cyclosporine) [periplasm]

209. AM1c (cyclosporine) diffusion extracellular to periplasm
   AM1c (cyclosporine) [extracellular space] <=> AM1c (cyclosporine) [periplasm]

210. AM1c-glucuronide (cyclosporine) diffusion extracellular to periplasm
   AM1c-glucuronide (cyclosporine) [extracellular space] <=> AM1c-glucuronide (cyclosporine) [periplasm]

211. Glucuronate transport in via proton symport AM1c-glucuronide (cyclosporine), periplasmatic
   AM1c-glucuronide (cyclosporine) [periplasm] + H+ [periplasm] => AM1c-glucuronide (cyclosporine) [cytosol] + H+ [cytosol]

212. N-(4-Hydroxyphenyl)Propanamide Glucuronide (AM5 Glucuronide) diffusion extracellular to periplasm
   N-(4-Hydroxyphenyl)Propanamide Glucuronide (AM5 Glucuronide) [extracellular space] <=> N-(4-Hydroxyphenyl)Propanamide Glucuronide (AM5 Glucuronide) [periplasm]

Subsystem: Transport, periplasmatic